model_modified (SysBioChalmers/EnzymeConstrained_humanModels): Alanine, aspartate and glutamate metabolism
Organism: Homo sapiens
31 reactions and 27 genes.

1. HMR_3822, EC 1.5.1.12
   1-pyrroline-5-carboxylate + 2 H2O + NAD+ => glutamate + H+ + NADH  (mitochondria)
   Genes: ALDH4A1

2. HMR_3802, EC 1.4.1.3
   AKG + 2 H+ + NADH + NH3 <=> glutamate + H2O + NAD+  (mitochondria)
   Genes: GLUD1 or GLUD2
   Evidence: PMID 11254391, 3377777

3. HMR_3804, EC 1.4.1.3
   AKG + 2 H+ + NADPH + NH3 <=> glutamate + H2O + NADP+  (mitochondria)
   Genes: GLUD1 or GLUD2
   Evidence: PMID 11254391, 3377777

4. HMR_3827, EC 2.6.1.1
   AKG + aspartate <=> glutamate + OAA  (mitochondria)
   Genes: GOT2
   Evidence: PMID 3207426, 7499788, 7719646

5. HMR_4109, EC 2.6.1.2
   AKG + alanine <=> glutamate + pyruvate  (mitochondria)
   Genes: GPT2
   Evidence: PMID 15663181, 2088925, 454616

6. HMR_4693, EC 2.6.1.19
   4-aminobutyrate + AKG <=> glutamate + succinate semialdehyde  (mitochondria)
   Genes: ABAT

7. HMR_4287, EC 1.2.1.16
   H2O + NADP+ + succinate semialdehyde => 2 H+ + NADPH + succinate  (mitochondria)
   Genes: LDHA
   Evidence: PMID 4066712, 7814412

8. HMR_4285, EC 1.2.1.24, 1.2.1.16
   H2O + NAD+ + succinate semialdehyde => 2 H+ + NADH + succinate  (mitochondria)
   Genes: ALDH5A1
   Evidence: PMID 3190233, 656447, 7616245, 7814412

9. HMR_4197, EC 2.6.1.15, 2.6.1.63
   glutamine + pyruvate => 2-oxoglutaramate + alanine  (mitochondria)
   Genes: AADAT or KYAT3
   Evidence: PMID 12850267, 1296212, 3003500, 4762917, 4797019, 4822504, 5059882

10. HMR_4115, EC 3.5.1.3
   2-oxoglutaramate + H2O => AKG + H+ + NH3  (mitochondria)
   Genes: NIT2
   Evidence: PMID 3003502, 319948, 4436326, 5114531, 894284

11. HMR_3865, EC 2.6.1.1, 2.6.1.7
   3-sulfinoalanine + AKG + H+ => 3-sulfinylpyruvic acid + glutamate  (mitochondria)
   Genes: GOT2

12. HMR_6780, EC 2.6.1.5, 2.6.1.57, 2.6.1.1
   AKG + tyrosine => 4-hydroxyphenylpyruvate + glutamate  (mitochondria)
   Genes: GOT2

13. HMR_3862, EC 3.4.19.5
   asparagine + H2O => aspartate + H+ + NH3  (mitochondria)
   Genes: ASRGL1

14. HMR_8626
   acetyl-CoA + aspartate => CoA + H+ + N-acetyl-L-aspartate  (mitochondria)
   Genes: ASPNAT

15. HMR_3870, EC 1.8.1.7
   GSSG + H+ + NADPH => 2 GSH + NADP+  (mitochondria)
   Genes: GSR
   Evidence: PMID 10708558, 10781871, 1154381, 12821209, 237922, 3003504, 31912, 4380255, 6170346, 8981046, 9621574

16. HMR_3873, EC 6.3.4.16
   2 ATP + CO2 + H2O + NH3 => 2 ADP + carbamoyl-phosphate + 2 H+ + Pi  (mitochondria)
   Genes: CPS1
   Evidence: PMID 15897806, 175068, 2893372, 3886433, 4347313, 7248316

17. HMR_8654, EC 6.3.4.16
   2 ATP + HCO3- + NH3 => 2 ADP + carbamoyl-phosphate + H+ + Pi  (mitochondria)
   Genes: CPS1

18. HMR_3892, EC 3.5.1.2, 3.5.1.38
   glutamine + H2O => glutamate + H+ + NH3  (mitochondria)
   Genes: GLS
   Evidence: PMID 11015561, 11130979, 17267261, 6704422

19. HMR_4118, EC 1.8.1.7
   GSSG + H+ + NADPH => 2 GSH + NADP+  (cytosol)
   Genes: GSR
   Evidence: PMID 10708558, 10781871, 1154381, 12821209, 237922, 3003504, 31912, 4380255, 6170346, 8981046, 9621574

20. HMR_7642
   D-alanine <=> alanine  (cytosol)
   Genes: PLPBP

21. HMR_3811, EC 6.3.4.5
   aspartate + ATP + citrulline => AMP + argininosuccinate + H+ + PPi  (cytosol)
   Genes: ASS1
   Evidence: PMID 12055339, 518841, 6194510, 650761, 652976, 7776957

22. HMR_3813, EC 4.3.2.1
   arginine + fumarate <=> argininosuccinate  (cytosol)
   Genes: ASL or CRCP
   Evidence: PMID 11092456, 12055339

23. HMR_3829, EC 2.6.1.1
   AKG + aspartate <=> glutamate + OAA  (cytosol)
   Genes: GOT1
   Evidence: PMID 3207426, 7499788, 7719646

24. HMR_3890, EC 6.3.1.2
   ATP + glutamate + NH3 => ADP + glutamine + Pi  (cytosol)
   Genes: GLUL
   Evidence: PMID 11080211, 1356223, 14583610, 16213501, 7595668, 8838581, 9053810

25. HMR_9802, EC 3.5.1.2, 3.5.1.38
   glutamine + H2O => glutamate + H+ + NH3  (cytosol)
   Genes: GLS2
   Evidence: PMID 11015561, 11130979, 17267261, 6704422

26. HMR_4690, EC 4.1.1.15
   glutamate + H+ => 4-aminobutyrate + CO2  (cytosol)
   Genes: GAD1

27. HMR_3903, EC 6.3.5.4
   aspartate + ATP + glutamine + H2O => AMP + asparagine + glutamate + H+ + PPi  (cytosol)
   Genes: ASNS
   Evidence: PMID 4216348

28. HMR_4172, EC 3.5.1.1, 3.5.1.38
   asparagine + H2O => aspartate + H+ + NH3  (cytosol)
   Genes: ASRGL1
   Evidence: PMID 4311065, 4894450

29. HMR_3831, EC 4.3.1.1
   aspartate => fumarate + H+ + NH3  (cytosol)
   Genes: FH

30. HMR_4196, EC 2.6.1.15, 2.6.1.63
   glutamine + pyruvate => 2-oxoglutaramate + alanine  (cytosol)
   Genes: KYAT1
   Evidence: PMID 12850267, 1296212, 3003500, 4762917, 4797019, 4822504, 5059882

31. HMR_4114, EC 3.5.1.3
   2-oxoglutaramate + H2O => AKG + H+ + NH3  (cytosol)
   Genes: NIT2
   Evidence: PMID 3003502, 319948, 4436326, 5114531, 894284